AGORA 1.03 Lactobacillus paracasei subsp. paracasei ATCC 25302: Cholesterol metabolism
Organism: Lactobacillus paracasei subsp. paracasei ATCC 25302
4 reactions and 4 genes.

1. Dimethylallyltranstransferase (DMATT), EC 2.5.1.1
   Dimethylallyl diphosphate + Isopentenyl diphosphate → Geranyl diphosphate + Diphosphate  (cytosol)
   Genes: 525337.3.peg.855

2. Geranyltranstransferase (GRTT), EC 2.5.1.10
   Geranyl diphosphate + Isopentenyl diphosphate → Farnesyl diphosphate + Diphosphate  (cytosol)
   Genes: 525337.3.peg.855

3. Farnesyltranstransferase (FRTT), EC 2.5.1.29
   Farnesyl diphosphate + Isopentenyl diphosphate → 2-trans,6-trans,10-trans-geranylgeranyl diphosphate(3-) + Diphosphate  (cytosol)
   Genes: (525337.3.peg.1491 and 525337.3.peg.1492) or 525337.3.peg.1616

4. (R)-Mevalonate:NADP+ Oxidoreductase (Coa Acylating) (r0488)
   CoA + (R)-mevalonate + 2 NADP+ ⇌ 2 H+ + Hydroxymethylglutaryl-CoA + 2 NADPH  (cytosol)